Glycerophospholipid metabolism in Acinetobacter baumannii WC A 694 (part 1 of 2)
Subsystem of AGORA2 Acinetobacter baumannii WC A 694, a genome-scale metabolic model of Acinetobacter baumannii WC A 694, version 2.01. It holds 182 reactions and 24 genes.

1. 14-methyl-hexa-decanoyl-ACP[acyl-carrier-protein] transferase (AIHPDCOATA), EC 2.3.1.180
   14-methyl-hexa-decanoyl-ACP + Coenzyme A <-> acyl carrier protein + fa12coa,Anteiso-C17:0 CoA Anteisoheptadecanoyl-CoA  (cytosol)
   Genes: ACINWCA694_RS18655 or ACINWCA694_RS09560

2. 2-methylbutanoyl-CoA[acyl-carrier-protein] transferase (2MBCOATA), EC 2.3.1.180
   2-methylbutanoyl-CoA(4-) + acyl carrier protein <-> 2-methylbutanoyl-ACP,2-methylbutyryl-ACP + Coenzyme A  (cytosol)
   Genes: ACINWCA694_RS09560 or ACINWCA694_RS18655

3. 12-methyl-tetra-decanoyl-ACP[acyl-carrier-protein] transferase (AIPDCOATA), EC 2.3.1.180
   12-methyl-tetra-decanoyl-ACP + Coenzyme A <-> acyl carrier protein + fa4coa,Anteiso-C15:0 CoA Anteisopentadecanoyl-CoA  (cytosol)
   Genes: ACINWCA694_RS09560 or ACINWCA694_RS18655

4. 2-methylpropionyl-CoA[acyl-carrier-protein] transferase (IBCOATA), EC 2.3.1.180
   acyl carrier protein + isobutyryl-CoA(4-) <-> 2-methylpropionyl-ACP,isobutyryl-ACP + Coenzyme A  (cytosol)
   Genes: ACINWCA694_RS09560 or ACINWCA694_RS18655

5. 14-methyl-pentadecanoyl-ACP[acyl-carrier-protein] transferase (IHDCOATA), EC 2.3.1.180
   14-methyl-pentadecanoyl-ACP + Coenzyme A <-> acyl carrier protein + fa6coa,Iso-C16:0 CoA Isohexadecanoyl-CoA  (cytosol)
   Genes: ACINWCA694_RS09560 or ACINWCA694_RS18655

6. 15-methyl-hexa-decanoyl-ACP[acyl-carrier-protein] transferase (IHPDCOATA), EC 2.3.1.180
   15-methyl-hexa-decanoyl-ACP + Coenzyme A <-> acyl carrier protein + fa11coa, Iso-C17:0 CoA Isoheptadecanoyl-CoA  (cytosol)
   Genes: ACINWCA694_RS18655 or ACINWCA694_RS09560

7. 13-methyl-tetra-decanoyl-ACP[acyl-carrier-protein] transferase (IPDCOATA), EC 2.3.1.180
   13-methyl-tetra-decanoyl-ACP + Coenzyme A <-> acyl carrier protein + fa3coa,Iso-C15:0 CoA Isopentadecanoyl-CoA  (cytosol)
   Genes: ACINWCA694_RS09560 or ACINWCA694_RS18655

8. 12-methyl-tridecanoyl-ACP[acyl-carrier-protein] transferase (ITDCOATA), EC 2.3.1.180
   12-methyl-tridecanoyl-ACP + Coenzyme A <-> acyl carrier protein + fa1coa,Iso-C14:0 CoA Isotetradecanoyl-CoA  (cytosol)
   Genes: ACINWCA694_RS18655 or ACINWCA694_RS09560

9. 3-methylbutanoyl-CoA[acyl-carrier-protein] transferase (IVCOATA), EC 2.3.1.180
   acyl carrier protein + Isovaleryl-CoA <-> 3-methylbutanoyl-ACP,isovaleryl-ACP + Coenzyme A  (cytosol)
   Genes: ACINWCA694_RS09560 or ACINWCA694_RS18655

10. hexadecanoyl-ACP[acyl-carrier-protein] transferase (PMTCOATA), EC 2.3.1.180
   Coenzyme A + Palmitoyl-ACP (n-C16:0ACP) <-> acyl carrier protein + Palmitoyl-CoA (n-C16:0CoA)  (cytosol)
   Genes: ACINWCA694_RS09560 or ACINWCA694_RS18655

11. stearyl-ACP[acyl-carrier-protein] transferase (STCOATA), EC 2.3.1.180
   Coenzyme A + Octadecanoyl-ACP (n-C18:0ACP) <-> acyl carrier protein + Stearoyl-CoA (n-C18:0CoA)  (cytosol)
   Genes: ACINWCA694_RS09560 or ACINWCA694_RS18655

12. tetradecanoyl-ACP[acyl-carrier-protein] transferase (TDCOATA), EC 2.3.1.180
   Coenzyme A + Myristoyl-ACP (n-C14:0ACP) <-> acyl carrier protein + Tetradecanoyl-CoA (n-C14:0CoA)  (cytosol)
   Genes: ACINWCA694_RS18655 or ACINWCA694_RS09560

13. myristoyl-1-acylglycerol-3-phosphate O-acyltransferase (ACOAAGPAT140), EC 2.3.1.51
   1-tetradecanoyl-sn-glycerol 3-phosphate + Tetradecanoyl-CoA (n-C14:0CoA) -> Coenzyme A + 1,2-ditetradecanoyl-sn-glycerol 3-phosphate  (cytosol)
   Genes: ACINWCA694_RS14990 or ACINWCA694_RS19730

14. CDP-diacylglycerol synthetase (n-C14:0) (DASYN140), EC 2.7.7.41
   CTP + proton + 1,2-ditetradecanoyl-sn-glycerol 3-phosphate -> CDP-1,2-ditetradecanoylglycerol + Diphosphate  (cytosol)
   Genes: ACINWCA694_RS13030

15. Phosphatidylglycerol synthase (n-C14:0) (PGSA140), EC 2.7.8.5
   CDP-1,2-ditetradecanoylglycerol + Glycerol 3-phosphate -> CMP + proton + Phosphatidylglycerophosphate (ditetradecanoyl, n-C14:0)  (cytosol)
   Genes: ACINWCA694_RS22550

16. phosphatidylglycerol phosphate phosphatase (n-C14:0) (PGPP140), EC 3.1.3.27
   Water + Phosphatidylglycerophosphate (ditetradecanoyl, n-C14:0) -> Phosphatidylglycerol (ditetradecanoyl, n-C14:0) + hydrogenphosphate  (cytosol)
   Genes: ACINWCA694_RS0104210

17. myristoyl-cardiolipin synthase (CLPNS140), EC 2.7.8.-
   2 Phosphatidylglycerol (ditetradecanoyl, n-C14:0) <-> cardiolipin (tetratetradecanoyl, n-C14:0) + Glycerol  (cytosol)
   Genes: ACINWCA694_RS19725 or ACINWCA694_RS08750

18. palmitoyl-cardiolipin synthase (CLPNS160), EC 2.7.8.-
   2 Phosphatidylglycerol (dihexadecanoyl, n-C16:0) <-> cardiolipin (tetrahexadecanoyl, n-C16:0) + Glycerol  (cytosol)
   Genes: ACINWCA694_RS08750 or ACINWCA694_RS19725

19. stearoyl-cardiolipin synthase (CLPNS180), EC 2.7.8.-
   2 Phosphatidylglycerol (dioctadecanoyl, n-C18:0) <-> cardiolipin (tetraoctadecanoyl, n-C18:0) + Glycerol  (cytosol)
   Genes: ACINWCA694_RS08750 or ACINWCA694_RS19725

20. anteisopentadecanoyl-cardiolipin synthase (CLPNSAI15), EC 2.7.8.-
   2 Phosphatidylglycerol (12-methyl-tetradecanoyl, anteiso-C15) <-> cardiolipin (12-methyl-tetradecanoyl, anteiso-C15) + Glycerol  (cytosol)
   Genes: ACINWCA694_RS19725 or ACINWCA694_RS08750

21. anteisoheptadecanoyl-cardiolipin synthase (CLPNSAI17), EC 2.7.8.-
   2 Phosphatidylglycerol (14-methyl-hexadecanoyl, anteiso-C17) <-> cardiolipin (14-methyl-hexadecanoyl, anteiso-C17) + Glycerol  (cytosol)
   Genes: ACINWCA694_RS08750 or ACINWCA694_RS19725

22. isotetradecanoyl-cardiolipin synthase (CLPNSI14), EC 2.7.8.-
   2 Phosphatidylglycerol (12-methyltridecanoyl, iso-C14) <-> cardiolipin (12-methyl-tridecanoyl, iso-C14) + Glycerol  (cytosol)
   Genes: ACINWCA694_RS19725 or ACINWCA694_RS08750

23. isopentadecanoyl-cardiolipin synthase (CLPNSI15), EC 2.7.8.-
   2 Phosphatidylglycerol (13-methyltetradecanoyl, iso-C15) <-> cardiolipin (13-methyl-tetradecanoyl, iso-C15) + Glycerol  (cytosol)
   Genes: ACINWCA694_RS08750 or ACINWCA694_RS19725

24. isohexadecanoyl-cardiolipin synthase (CLPNSI16), EC 2.7.8.-
   2 Phosphatidylglycerol (14-methylpentadecanoyl, iso-C16) <-> cardiolipin (14-methyl-pentadecanoyl, iso-C16) + Glycerol  (cytosol)
   Genes: ACINWCA694_RS19725 or ACINWCA694_RS08750

25. isoheptadecanoyl-cardiolipin synthase (CLPNSI17), EC 2.7.8.-
   2 Phosphatidylglycerol (15-methyl-hexadecanoyl, iso-C17) <-> cardiolipin (15-methyl-hexadecanoyl, iso-C17) + Glycerol  (cytosol)
   Genes: ACINWCA694_RS19725 or ACINWCA694_RS08750

26. Glycerol Kinase (GLYK), EC 2.7.1.30
   ATP + Glycerol -> ADP + Glycerol 3-phosphate + proton  (cytosol)
   Genes: ACINWCA694_RS17970

27. glycerol-3-phosphate acyltransferase (C12:0) (G3PAT120), EC 2.3.1.15
   Dodecanoyl-ACP (n-C12:0ACP) + Glycerol 3-phosphate -> 1-acyl-sn-glycerol 3-phosphate(2-) + acyl carrier protein  (cytosol)
   Genes: ACINWCA694_RS10900

28. 1-tetradecanoyl-sn-glycerol 3-phosphate O-acyltransferase (n-C12:0) (AGPAT120), EC 2.3.1.51
   1-acyl-sn-glycerol 3-phosphate(2-) + Dodecanoyl-ACP (n-C12:0ACP) -> acyl carrier protein + 1,2-didodecanoyl-sn-glycerol 3-phosphate  (cytosol)
   Genes: ACINWCA694_RS14990 or ACINWCA694_RS19730

29. CDP-diacylglycerol synthetase (n-C12:0) (DASYN120), EC 2.7.7.41
   CTP + proton + 1,2-didodecanoyl-sn-glycerol 3-phosphate -> CDP-1,2-didodecanoylglycerol + Diphosphate  (cytosol)
   Genes: ACINWCA694_RS13030

30. Phosphatidylglycerol synthase (n-C12:0) (PGSA120), EC 2.7.8.5
   CDP-1,2-didodecanoylglycerol + Glycerol 3-phosphate -> CMP + proton + Phosphatidylglycerophosphate (didodecanoyl, n-C12:0)  (cytosol)
   Genes: ACINWCA694_RS22550

31. phosphatidylglycerol phosphate phosphatase (n-C14:0) (PGPP120), EC 3.1.3.27
   Water + Phosphatidylglycerophosphate (didodecanoyl, n-C12:0) -> Phosphatidylglycerol (didodecanoyl, n-C12:0) + hydrogenphosphate  (cytosol)
   Genes: ACINWCA694_RS0104210

32. Phosphatidylserine syntase (n-C12:0) (PSSA120), EC 2.7.8.8
   CDP-1,2-didodecanoylglycerol + L-serine -> CMP + proton + phosphatidylserine (didodecanoyl, n-C12:0)  (cytosol)
   Genes: ACINWCA694_RS19985

33. Phosphatidylserine decarboxylase (n-C12:0) (PSD120), EC 4.1.1.65
   proton + phosphatidylserine (didodecanoyl, n-C12:0) -> Carbon dioxide + phosphatidylethanolamine (didodecanoyl, n-C12:0)  (cytosol)
   Genes: ACINWCA694_RS12315

34. Lysophospholipase L1 (2-acylglycerophosphotidate, n-C12:0) (LPLIPAL1A120), EC 3.1.1.5
   1-acyl-sn-glycerol 3-phosphate(2-) + Water -> laurate + Glycerol 3-phosphate + proton  (cytosol)
   Genes: ACINWCA694_RS13555 or ACINWCA694_RS14770 or ACINWCA694_RS13265 or ACINWCA694_RS14565

35. glycerol-3-phosphate acyltransferase (C14:0) (G3PAT140), EC 2.3.1.15
   Glycerol 3-phosphate + Myristoyl-ACP (n-C14:0ACP) -> 1-tetradecanoyl-sn-glycerol 3-phosphate + acyl carrier protein  (cytosol)
   Genes: ACINWCA694_RS10900

36. 1-tetradecanoyl-sn-glycerol 3-phosphate O-acyltransferase (n-C14:0) (AGPAT140), EC 2.3.1.51
   1-tetradecanoyl-sn-glycerol 3-phosphate + Myristoyl-ACP (n-C14:0ACP) -> acyl carrier protein + 1,2-ditetradecanoyl-sn-glycerol 3-phosphate  (cytosol)
   Genes: ACINWCA694_RS14990 or ACINWCA694_RS19730

37. Lysophospholipase L1 (2-acylglycerophosphotidate, n-C14:0) (LPLIPAL1A140), EC 3.1.1.5
   1-tetradecanoyl-sn-glycerol 3-phosphate + Water -> Glycerol 3-phosphate + proton + tetradecanoate (n-C14:0)  (cytosol)
   Genes: ACINWCA694_RS13265 or ACINWCA694_RS14565 or ACINWCA694_RS13555 or ACINWCA694_RS14770

38. glycerol-3-phosphate acyltransferase (C14:1) (G3PAT141), EC 2.3.1.15
   Glycerol 3-phosphate + cis-tetradec-7-enoyl-[acyl-carrier protein] (n-C14:1) -> 1-tetradec-7-enoyl-sn-glycerol 3-phosphate + acyl carrier protein  (cytosol)
   Genes: ACINWCA694_RS10900

39. 1-tetradec-7-enoyl-sn-glycerol 3-phosphate O-acyltransferase (n-C14:1) (AGPAT141), EC 2.3.1.51
   1-tetradec-7-enoyl-sn-glycerol 3-phosphate + cis-tetradec-7-enoyl-[acyl-carrier protein] (n-C14:1) -> acyl carrier protein + 1,2-ditetradec-7-enoyl-sn-glycerol 3-phosphate  (cytosol)
   Genes: ACINWCA694_RS14990 or ACINWCA694_RS19730

40. CDP-diacylglycerol synthetase (n-C14:1) (DASYN141), EC 2.7.7.41
   CTP + proton + 1,2-ditetradec-7-enoyl-sn-glycerol 3-phosphate -> CDP-1,2-ditetradec-7-enoylglycerol + Diphosphate  (cytosol)
   Genes: ACINWCA694_RS13030

41. Phosphatidylglycerol synthase (n-C14:1) (PGSA141), EC 2.7.8.5
   CDP-1,2-ditetradec-7-enoylglycerol + Glycerol 3-phosphate -> CMP + proton + Phosphatidylglycerophosphate (ditetradec-7-enoyl, n-C14:1)  (cytosol)
   Genes: ACINWCA694_RS22550

42. phosphatidylglycerol phosphate phosphatase (n-C14:1) (PGPP141), EC 3.1.3.27
   Water + Phosphatidylglycerophosphate (ditetradec-7-enoyl, n-C14:1) -> Phosphatidylglycerol (ditetradec-7-enoyl, n-C14:1) + hydrogenphosphate  (cytosol)
   Genes: ACINWCA694_RS0104210

43. Phosphatidylserine syntase (n-C14:1) (PSSA141), EC 2.7.8.8
   CDP-1,2-ditetradec-7-enoylglycerol + L-serine -> CMP + proton + phosphatidylserine (ditetradec-7-enoyl, n-C14:1)  (cytosol)
   Genes: ACINWCA694_RS19985

44. Phosphatidylserine decarboxylase (n-C14:1) (PSD141), EC 4.1.1.65
   proton + phosphatidylserine (ditetradec-7-enoyl, n-C14:1) -> Carbon dioxide + phosphatidylethanolamine (ditetradec-7-enoyl, n-C14:1)  (cytosol)
   Genes: ACINWCA694_RS12315

45. Lysophospholipase L1 (2-acylglycerophosphotidate, n-C14:1) (LPLIPAL1A141), EC 3.1.1.5
   1-tetradec-7-enoyl-sn-glycerol 3-phosphate + Water -> Glycerol 3-phosphate + proton + tetradecenoate (n-C14:1)  (cytosol)
   Genes: ACINWCA694_RS13265 or ACINWCA694_RS14565 or ACINWCA694_RS13555 or ACINWCA694_RS14770

46. glycerol-3-phosphate acyltransferase (C16:0) (G3PAT160), EC 2.3.1.15
   Glycerol 3-phosphate + Palmitoyl-ACP (n-C16:0ACP) -> 1-hexadecanoyl-sn-glycerol 3-phosphate + acyl carrier protein  (cytosol)
   Genes: ACINWCA694_RS10900

47. palmitoyl-1-acylglycerol-3-phosphate O-acyltransferase (ACOAAGPAT160), EC 2.3.1.51
   1-hexadecanoyl-sn-glycerol 3-phosphate + Palmitoyl-CoA (n-C16:0CoA) -> Coenzyme A + 1,2-dihexadecanoyl-sn-glycerol 3-phosphate  (cytosol)
   Genes: ACINWCA694_RS19730 or ACINWCA694_RS14990

48. CDP-diacylglycerol synthetase (n-C16:0) (DASYN160), EC 2.7.7.41
   CTP + proton + 1,2-dihexadecanoyl-sn-glycerol 3-phosphate -> CDP-1,2-dihexadecanoylglycerol + Diphosphate  (cytosol)
   Genes: ACINWCA694_RS13030

49. Phosphatidylglycerol synthase (n-C16:0) (PGSA160), EC 2.7.8.5
   CDP-1,2-dihexadecanoylglycerol + Glycerol 3-phosphate -> CMP + proton + Phosphatidylglycerophosphate (dihexadecanoyl, n-C16:0)  (cytosol)
   Genes: ACINWCA694_RS22550

50. phosphatidylglycerol phosphate phosphatase (n-C16:0) (PGPP160), EC 3.1.3.27
   Water + Phosphatidylglycerophosphate (dihexadecanoyl, n-C16:0) -> Phosphatidylglycerol (dihexadecanoyl, n-C16:0) + hydrogenphosphate  (cytosol)
   Genes: ACINWCA694_RS0104210

51. Phosphatidylserine syntase (n-C16:0) (PSSA160), EC 2.7.8.8
   CDP-1,2-dihexadecanoylglycerol + L-serine -> CMP + proton + phosphatidylserine (dihexadecanoyl, n-C16:0)  (cytosol)
   Genes: ACINWCA694_RS19985

52. Phosphatidylserine decarboxylase (n-C16:0) (PSD160), EC 4.1.1.65
   proton + phosphatidylserine (dihexadecanoyl, n-C16:0) -> Carbon dioxide + phosphatidylethanolamine (dihexadecanoyl, n-C16:0)  (cytosol)
   Genes: ACINWCA694_RS12315

53. 1-hexadecanoyl-sn-glycerol 3-phosphate O-acyltransferase (n-C16:0) (AGPAT160), EC 2.3.1.51
   1-hexadecanoyl-sn-glycerol 3-phosphate + Palmitoyl-ACP (n-C16:0ACP) -> acyl carrier protein + 1,2-dihexadecanoyl-sn-glycerol 3-phosphate  (cytosol)
   Genes: ACINWCA694_RS19730 or ACINWCA694_RS14990

54. Lysophospholipase L1 (2-acylglycerophosphotidate, n-C16:0) (LPLIPAL1A160), EC 3.1.1.5
   1-hexadecanoyl-sn-glycerol 3-phosphate + Water -> Glycerol 3-phosphate + proton + Hexadecanoate (n-C16:0)  (cytosol)
   Genes: ACINWCA694_RS14565 or ACINWCA694_RS13265 or ACINWCA694_RS14770 or ACINWCA694_RS13555

55. glycerol-3-phosphate acyltransferase (C16:1) (G3PAT161), EC 2.3.1.15
   Glycerol 3-phosphate + cis-hexadec-9-enoyl-[acyl-carrier protein] (n-C16:1) -> 1-hexadec-9-enoyl-sn-glycerol 3-phosphate + acyl carrier protein  (cytosol)
   Genes: ACINWCA694_RS10900

56. 1-hexadec-7-enoyl-sn-glycerol 3-phosphate O-acyltransferase (n-C16:1) (AGPAT161), EC 2.3.1.51
   1-hexadec-9-enoyl-sn-glycerol 3-phosphate + cis-hexadec-9-enoyl-[acyl-carrier protein] (n-C16:1) -> acyl carrier protein + 1,2-dihexadec-9-enoyl-sn-glycerol 3-phosphate  (cytosol)
   Genes: ACINWCA694_RS19730 or ACINWCA694_RS14990

57. CDP-diacylglycerol synthetase (n-C16:1) (DASYN161), EC 2.7.7.41
   CTP + proton + 1,2-dihexadec-9-enoyl-sn-glycerol 3-phosphate -> CDP-1,2-dihexadec-9-enoylglycerol + Diphosphate  (cytosol)
   Genes: ACINWCA694_RS13030

58. Phosphatidylglycerol synthase (n-C16:1) (PGSA161), EC 2.7.8.5
   CDP-1,2-dihexadec-9-enoylglycerol + Glycerol 3-phosphate -> CMP + proton + Phosphatidylglycerophosphate (dihexadec-9-enoyl, n-C16:1)  (cytosol)
   Genes: ACINWCA694_RS22550

59. phosphatidylglycerol phosphate phosphatase (n-C16:1) (PGPP161), EC 3.1.3.27
   Water + Phosphatidylglycerophosphate (dihexadec-9-enoyl, n-C16:1) -> Phosphatidylglycerol (dihexadec-9-enoyl, n-C16:1) + hydrogenphosphate  (cytosol)
   Genes: ACINWCA694_RS0104210

60. Phosphatidylserine syntase (n-C16:1) (PSSA161), EC 2.7.8.8
   CDP-1,2-dihexadec-9-enoylglycerol + L-serine -> CMP + proton + phosphatidylserine (dihexadec-9-enoyl, n-C16:1)  (cytosol)
   Genes: ACINWCA694_RS19985

61. Phosphatidylserine decarboxylase (n-C16:1) (PSD161), EC 4.1.1.65
   proton + phosphatidylserine (dihexadec-9-enoyl, n-C16:1) -> Carbon dioxide + phosphatidylethanolamine (dihexadec-9enoyl, n-C16:1)  (cytosol)
   Genes: ACINWCA694_RS12315

62. Lysophospholipase L1 (2-acylglycerophosphotidate, n-C16:1) (LPLIPAL1A161), EC 3.1.1.5
   1-hexadec-9-enoyl-sn-glycerol 3-phosphate + Water -> Glycerol 3-phosphate + proton + Hexadecenoate (n-C16:1)  (cytosol)
   Genes: ACINWCA694_RS14770 or ACINWCA694_RS13555 or ACINWCA694_RS13265 or ACINWCA694_RS14565

63. glycerol-3-phosphate acyltransferase (C18:0) (G3PAT180), EC 2.3.1.15
   Glycerol 3-phosphate + Octadecanoyl-ACP (n-C18:0ACP) -> 1-octadecanoyl-sn-glycerol 3-phosphate + acyl carrier protein  (cytosol)
   Genes: ACINWCA694_RS10900

64. stearoyl-1-acylglycerol-3-phosphate O-acyltransferase (ACOAAGPAT180), EC 2.3.1.51
   1-octadecanoyl-sn-glycerol 3-phosphate + Stearoyl-CoA (n-C18:0CoA) -> Coenzyme A + 1,2-dioctadecanoyl-sn-glycerol 3-phosphate  (cytosol)
   Genes: ACINWCA694_RS19730 or ACINWCA694_RS14990

65. CDP-diacylglycerol synthetase (n-C18:0) (DASYN180), EC 2.7.7.41
   CTP + proton + 1,2-dioctadecanoyl-sn-glycerol 3-phosphate -> CDP-1,2-dioctadecanoylglycerol + Diphosphate  (cytosol)
   Genes: ACINWCA694_RS13030

66. Phosphatidylglycerol synthase (n-C18:0) (PGSA180), EC 2.7.8.5
   CDP-1,2-dioctadecanoylglycerol + Glycerol 3-phosphate -> CMP + proton + Phosphatidylglycerophosphate (dioctadecanoyl, n-C18:0)  (cytosol)
   Genes: ACINWCA694_RS22550

67. phosphatidylglycerol phosphate phosphatase (n-C18:0) (PGPP180), EC 3.1.3.27
   Water + Phosphatidylglycerophosphate (dioctadecanoyl, n-C18:0) -> Phosphatidylglycerol (dioctadecanoyl, n-C18:0) + hydrogenphosphate  (cytosol)
   Genes: ACINWCA694_RS0104210

68. Phosphatidylserine syntase (n-C18:0) (PSSA180), EC 2.7.8.8
   CDP-1,2-dioctadecanoylglycerol + L-serine -> CMP + proton + phosphatidylserine (dioctadecanoyl, n-C18:0)  (cytosol)
   Genes: ACINWCA694_RS19985

69. Phosphatidylserine decarboxylase (n-C18:0) (PSD180), EC 4.1.1.65
   proton + phosphatidylserine (dioctadecanoyl, n-C18:0) -> Carbon dioxide + phosphatidylethanolamine (dioctadecanoyl, n-C18:0)  (cytosol)
   Genes: ACINWCA694_RS12315

70. 1-octadecanoyl-sn-glycerol 3-phosphate O-acyltransferase (n-C18:0) (AGPAT180), EC 2.3.1.51
   1-octadecanoyl-sn-glycerol 3-phosphate + Octadecanoyl-ACP (n-C18:0ACP) -> acyl carrier protein + 1,2-dioctadecanoyl-sn-glycerol 3-phosphate  (cytosol)
   Genes: ACINWCA694_RS19730 or ACINWCA694_RS14990

71. Lysophospholipase L1 (2-acylglycerophosphotidate, n-C18:0) (LPLIPAL1A180), EC 3.1.1.5
   1-octadecanoyl-sn-glycerol 3-phosphate + Water -> Glycerol 3-phosphate + proton + octadecanoate (n-C18:0)  (cytosol)
   Genes: ACINWCA694_RS14565 or ACINWCA694_RS13265 or ACINWCA694_RS14770 or ACINWCA694_RS13555

72. glycerol-3-phosphate acyltransferase (C18:1) (G3PAT181), EC 2.3.1.15
   Glycerol 3-phosphate + cis-octadec-11-enoyl-[acyl-carrier protein] (n-C18:1) -> 1-octadec-11-enoyl-sn-glycerol 3-phosphate + acyl carrier protein  (cytosol)
   Genes: ACINWCA694_RS10900

73. 1-octadec-7-enoyl-sn-glycerol 3-phosphate O-acyltransferase (n-C18:1) (AGPAT181), EC 2.3.1.51
   1-octadec-11-enoyl-sn-glycerol 3-phosphate + cis-octadec-11-enoyl-[acyl-carrier protein] (n-C18:1) -> acyl carrier protein + 1,2-dioctadec-11-enoyl-sn-glycerol 3-phosphate  (cytosol)
   Genes: ACINWCA694_RS14990 or ACINWCA694_RS19730

74. CDP-diacylglycerol synthetase (n-C18:1) (DASYN181), EC 2.7.7.41
   CTP + proton + 1,2-dioctadec-11-enoyl-sn-glycerol 3-phosphate -> CDP-1,2-dioctadec-11-enoylglycerol + Diphosphate  (cytosol)
   Genes: ACINWCA694_RS13030

75. Phosphatidylglycerol synthase (n-C18:1) (PGSA181), EC 2.7.8.5
   CDP-1,2-dioctadec-11-enoylglycerol + Glycerol 3-phosphate -> CMP + proton + Phosphatidylglycerophosphate (dioctadec-11-enoyl, n-C18:1)  (cytosol)
   Genes: ACINWCA694_RS22550

76. phosphatidylglycerol phosphate phosphatase (n-C18:1) (PGPP181), EC 3.1.3.27
   Water + Phosphatidylglycerophosphate (dioctadec-11-enoyl, n-C18:1) -> Phosphatidylglycerol (dioctadec-11-enoyl, n-C18:1) + hydrogenphosphate  (cytosol)
   Genes: ACINWCA694_RS0104210

77. Phosphatidylserine syntase (n-C18:1) (PSSA181), EC 2.7.8.8
   CDP-1,2-dioctadec-11-enoylglycerol + L-serine -> CMP + proton + phosphatidylserine (dioctadec-11-enoyl, n-C18:1)  (cytosol)
   Genes: ACINWCA694_RS19985

78. Phosphatidylserine decarboxylase (n-C18:1) (PSD181), EC 4.1.1.65
   proton + phosphatidylserine (dioctadec-11-enoyl, n-C18:1) -> Carbon dioxide + phosphatidylethanolamine (dioctadec-11-enoyl, n-C18:1)  (cytosol)
   Genes: ACINWCA694_RS12315

79. Lysophospholipase L1 (2-acylglycerophosphotidate, n-C18:1) (LPLIPAL1A181), EC 3.1.1.5
   1-octadec-11-enoyl-sn-glycerol 3-phosphate + Water -> Glycerol 3-phosphate + proton + octadecenoate (n-C18:1)  (cytosol)
   Genes: ACINWCA694_RS13265 or ACINWCA694_RS14565 or ACINWCA694_RS14770 or ACINWCA694_RS13555

80. anteisopentadecanoyl-glycerol-3-phosphate O-acyltransferase (G3PATAI15), EC 2.3.1.15
   fa4coa,Anteiso-C15:0 CoA Anteisopentadecanoyl-CoA + Glycerol 3-phosphate + proton -> 1-anteisopentadecanoyl-sn-glycerol 3-phosphate (12-methyl-tetradecanoyl, anteiso-C15) + Coenzyme A  (cytosol)
   Genes: ACINWCA694_RS10900

81. anteisopentadecanoyl-1-acylglycerol-3-phosphate O-acyltransferase (ACOAAGPATAI15), EC 2.3.1.51
   1-anteisopentadecanoyl-sn-glycerol 3-phosphate (12-methyl-tetradecanoyl, anteiso-C15) + fa4coa,Anteiso-C15:0 CoA Anteisopentadecanoyl-CoA -> Coenzyme A + proton + 1,2-dianteisopentadecanoyl-sn-glycerol 3-phosphate (12-methyl-tetradecanoyl, anteiso-C15)  (cytosol)
   Genes: ACINWCA694_RS19730 or ACINWCA694_RS14990

82. anteisopentadecanoyl-phosphatidate cytidylyltransferase (DASYNAI15), EC 2.7.7.41
   CTP + proton + 1,2-dianteisopentadecanoyl-sn-glycerol 3-phosphate (12-methyl-tetradecanoyl, anteiso-C15) -> CDP-1,2-dianteisopentadecanoylglycerol (12-methyl-tetradecanoyl, anteiso-C15) + Diphosphate  (cytosol)
   Genes: ACINWCA694_RS13030

83. anteisopentadecanoyl-CDPdiacylglycerolsn-glycerol-3-phosphate 3-phosphatidyltransferase (PGSAAI15), EC 2.7.8.5
   CDP-1,2-dianteisopentadecanoylglycerol (12-methyl-tetradecanoyl, anteiso-C15) + Glycerol 3-phosphate -> CMP + proton + Phosphatidylglycerophosphate (12-methyl-tetradecanoyl, anteiso-C15)  (cytosol)
   Genes: ACINWCA694_RS22550

84. anteisopentadecanoyl-Phosphatidylglycerophosphate phosphohydrolase (PGPPAI15), EC 3.1.3.27
   Water + Phosphatidylglycerophosphate (12-methyl-tetradecanoyl, anteiso-C15) -> Phosphatidylglycerol (12-methyl-tetradecanoyl, anteiso-C15) + hydrogenphosphate  (cytosol)
   Genes: ACINWCA694_RS0104210

85. anteisopentadecanoyl-CDPdiacylglycerol-serine O-phosphatidyltransferase (PSSAAI15), EC 2.7.8.8
   CDP-1,2-dianteisopentadecanoylglycerol (12-methyl-tetradecanoyl, anteiso-C15) + L-serine -> CMP + proton + Phosphatidylserine (12-methyl-tetradecanoyl, anteiso-C15)  (cytosol)
   Genes: ACINWCA694_RS19985

86. anteisopentadecanoyl-phosphatidylserine decarboxylase (PSDAI15), EC 4.1.1.65
   proton + Phosphatidylserine (12-methyl-tetradecanoyl, anteiso-C15) -> Carbon dioxide + Phosphatidylethanolamine (12-methyl-tetradecanoyl, anteiso-C15)  (cytosol)
   Genes: ACINWCA694_RS12315

87. anteisoheptadecanoyl-glycerol-3-phosphate O-acyltransferase (G3PATAI17), EC 2.3.1.15
   fa12coa,Anteiso-C17:0 CoA Anteisoheptadecanoyl-CoA + Glycerol 3-phosphate -> 1-anteisoheptadecanoyl-sn-glycerol 3-phosphate (14-methyl-hexadecanoyl, anteiso-C17) + Coenzyme A  (cytosol)
   Genes: ACINWCA694_RS10900

88. anteisoheptadecanoyl-1-acylglycerol-3-phosphate O-acyltransferase (ACOAAGPATAI17), EC 2.3.1.51
   1-anteisoheptadecanoyl-sn-glycerol 3-phosphate (14-methyl-hexadecanoyl, anteiso-C17) + fa12coa,Anteiso-C17:0 CoA Anteisoheptadecanoyl-CoA -> Coenzyme A + 1,2-dianteisoheptadecanoyl-sn-glycerol 3-phosphate (14-methyl-hexadecanoyl, anteiso-C17)  (cytosol)
   Genes: ACINWCA694_RS19730 or ACINWCA694_RS14990

89. anteisoheptadecanoyl-phosphatidate cytidylyltransferase (DASYNAI17), EC 2.7.7.41
   CTP + proton + 1,2-dianteisoheptadecanoyl-sn-glycerol 3-phosphate (14-methyl-hexadecanoyl, anteiso-C17) -> CDP-1,2-dianteisoheptadecanoylglycerol (14-methyl-hexadecanoyl, anteiso-C17) + Diphosphate  (cytosol)
   Genes: ACINWCA694_RS13030

90. anteisoheptadecanoyl-CDPdiacylglycerolsn-glycerol-3-phosphate 3-phosphatidyltransferase (PGSAAI17), EC 2.7.8.5
   CDP-1,2-dianteisoheptadecanoylglycerol (14-methyl-hexadecanoyl, anteiso-C17) + Glycerol 3-phosphate -> CMP + proton + Phosphatidylglycerophosphate (14-methyl-hexadecanoyl, anteiso-C17)  (cytosol)
   Genes: ACINWCA694_RS22550

91. anteisoheptadecanoyl-Phosphatidylglycerophosphate phosphohydrolase (PGPPAI17), EC 3.1.3.27
   Water + Phosphatidylglycerophosphate (14-methyl-hexadecanoyl, anteiso-C17) -> Phosphatidylglycerol (14-methyl-hexadecanoyl, anteiso-C17) + hydrogenphosphate  (cytosol)
   Genes: ACINWCA694_RS0104210

92. anteisoheptadecanoyl-CDPdiacylglycerol-serine O-phosphatidyltransferase (PSSAAI17), EC 2.7.8.8
   CDP-1,2-dianteisoheptadecanoylglycerol (14-methyl-hexadecanoyl, anteiso-C17) + L-serine -> CMP + proton + Phosphatidylserine (14-methyl-hexadecanoyl, anteiso-C17)  (cytosol)
   Genes: ACINWCA694_RS19985

93. anteisoheptadecanoyl-phosphatidylserine decarboxylase (PSDAI17), EC 4.1.1.65
   proton + Phosphatidylserine (14-methyl-hexadecanoyl, anteiso-C17) -> Carbon dioxide + Phosphatidylethanolamine (14-methyl-hexadecanoyl, anteiso-C17)  (cytosol)
   Genes: ACINWCA694_RS12315

94. isotetradecanoyl-glycerol-3-phosphate O-acyltransferase (G3PATI14), EC 2.3.1.15
   Glycerol 3-phosphate + proton + fa1coa,Iso-C14:0 CoA Isotetradecanoyl-CoA -> 1-isotetradecanoyl-sn-glycerol 3-phosphate (12-methyl-tridecanoyl, iso-C14) + Coenzyme A  (cytosol)
   Genes: ACINWCA694_RS10900

95. isotetradecanoyl-1-acylglycerol-3-phosphate O-acyltransferase (ACOAAGPATI14), EC 2.3.1.51
   1-isotetradecanoyl-sn-glycerol 3-phosphate (12-methyl-tridecanoyl, iso-C14) + fa1coa,Iso-C14:0 CoA Isotetradecanoyl-CoA -> Coenzyme A + proton + 1,2-diisotetradecanoyl-sn-glycerol 3-phosphate (12-methyl-tridecanoyl, iso-C14)  (cytosol)
   Genes: ACINWCA694_RS19730 or ACINWCA694_RS14990